A KEGG organism pathway
Organism: Streptococcus pyogenes NZ131 (serotype M49) (Prokaryotes > Bacteria > Bacilli > Streptococcus)
Derived from the reference map by orthology, which does not show that the pathway is active here.

Genes:
  rpoB (Spy49_0087): DNA-directed RNA polymerase beta subunit [K03043; EC 2.7.7.6]
  rpoC (Spy49_0088): DNA-directed RNA polymerase beta subunit [K03046; EC 2.7.7.6]
  rpoA (Spy49_0074): DNA-directed RNA polymerase alpha subunit [K03040; EC 2.7.7.6]
  Spy49_1263c: DNA-directed RNA polymerase omega subunit [K03060; EC 2.7.7.6]
  rpoE (Spy49_1562c): DNA-directed RNA polymerase delta subunit [K03048]

The pathway described above: RNA polymerase - Streptococcus pyogenes NZ131 (serotype M49)
KEGG pathway soz03020
Class: Genetic Information Processing > Transcription
